S1SBMLmodel (MolecularBioinformatics/NAD-GSMM), a genome-scale metabolic model of Homo sapiens: subsystems with one or two reactions

1. OF ATP MitoCore Maximum ATP production (ATP hydrolysis)
   ATP + H2O => ADP + Biomass + H + Orthophosphate  (unknownCompartment1)
Subsystem: Objective Function - ATP

1. OF HEME MitoCore Maximum Heme production
   Heme => Biomass  (unknownCompartment2)
Subsystem: Objective Function - Heme

1. OF LIPID MitoCore Maximum lipid synthesis (Mito Inner Membrane)
   0.18 Cardiolipin + 0.4 Phosphatidylcholine + 0.34 Phosphatidylethanolamine + 0.3 Phosphatidylserine => Biomass  (unknownCompartment2)
Subsystem: Objective Function - Lipid synthesis

1. OF PROTEIN MitoCore Maxmium production of amino acids for protein synthesis
   0.76 L-Alanine + 0.54 L-Arginine + 0.42 L-Asparagine + 0.53 L-Aspartate + 0.07 L-Cysteine + 0.49 L-Glutamine + 0.58 L-Glutamate + 0.81 Glycine + 0.19 L-Histidine + 0.43 L-Isoleucine + 0.82 L-Leucine + 0.89 L-Lysine + 0.23 L-Methionine + 0.39 L-Phenylalanine + 0.62 L-Proline + 0.59 L-Serine + 0.47 L-Threonine + 0.02 L-Tryptophan + 0.24 L-Tyrosine + 0.53 L-Valine => Biomass  (unknownCompartment2)
Subsystem: Objective Function - Protein Synthesis

1. CI MitoCore NADH dehydrogenase, EC 1.6.5.3, 1.6.5.8, 1.6.5.9
   H [unknownCompartment2] + 3.996 Proton Motive Force [unknownCompartment2] + NADH [unknownCompartment2] + 0.002 Oxygen [unknownCompartment2] + 0.999 Ubiquinone [unknownCompartment2] <=> 3.996 Proton Motive Force [unknownCompartment1] + NAD [unknownCompartment2] + 0.002 O2.- [unknownCompartment2] + 0.999 Ubiquinol [unknownCompartment2]
   Genes: NDUFS7 and NDUFS8 and NDUFV2 and NDUFS3 and NDUFS2 and NDUFV1 and NDUFS1 and MT-ND1 and MT-ND2 and MT-ND3 and MT-ND4 and MT-ND4L and MT-ND5 and MT-ND6 and NDUFS6 and NDUFA12 and NDUFS4 and NDUFA9 and NDUFAB1 and NDUFA2 and NDUFB3 and NDUFA5 and NDUFA6 and NDUFA11 and NDUFB11 and NDUFS5 and NDUFB4 and NDUFA13 and NDUFB7 and NDUFA8 and NDUFB9 and NDUFB10 and NDUFB8 and NDUFC2 and NDUFB2 and NDUFA7 and NDUFA3 and COXFA4 and NDUFB5 and NDUFB1 and NDUFC1 and NDUFA10 and COXFA4L2 and NDUFV3 and NDUFB6
Subsystem: Electron transport chain CI

1. CII MitoCore succinate dehydrogenase, EC 1.3.5.1
   Ubiquinone + Succinate <=> Fumarate + Ubiquinol  (unknownCompartment2)
   Genes: SDHA and SDHB and SDHC
Subsystem: Electron transport chain CII

1. CIII MitoCore cytochrome c reductase, EC 1.10.2.2
   2 Ferricytochrome c [unknownCompartment2] + 2 Proton Motive Force [unknownCompartment2] + Ubiquinol [unknownCompartment2] <=> 2 Ferrocytochrome c [unknownCompartment2] + 4 Proton Motive Force [unknownCompartment1] + Ubiquinone [unknownCompartment2]
   Genes: MT-CYB and CYC1 and CYCS and UQCRFS1 and UQCRB and UQCRH and UQCRC2 and UQCRC1 and UQCR11 and UQCR10 and TTC19
Subsystem: Electron transport chain CIII

1. CIV MitoCore cytochrome c oxidase, EC 1.9.3.1
   4 Ferrocytochrome c [unknownCompartment2] + 8 Proton Motive Force [unknownCompartment2] + Oxygen [unknownCompartment2] => 4 Ferricytochrome c [unknownCompartment2] + 4 Proton Motive Force [unknownCompartment1] + 2 H2O [unknownCompartment2]
   Genes: MT-CO1 and MT-CO2 and MT-CO3 and COX4I1 and COX4I2 and COX5A and COX5B and COX6A1 and COX6A2 and COX6B1 and COX6B2 and COX6C and COX7A1 and COX7A2 and COX7A2L and COX7B and COX7C and COX7A2L and COX8A and COX8C
Subsystem: Electron transport chain CIV

1. CV MitoCore ATP synthase, EC 3.6.3.14, 3.6.3.10, 3.6.3.6
   ADP [unknownCompartment2] + H [unknownCompartment2] + 2.7 Proton Motive Force [unknownCompartment1] + Orthophosphate [unknownCompartment2] <=> ATP [unknownCompartment2] + 2.7 Proton Motive Force [unknownCompartment2] + H2O [unknownCompartment2]
   Genes: ATP5F1A and ATP5F1B and ATP5F1C and ATP5F1D and ATP5F1E and ATP5PB and (ATP5MC1 or ATP5MC2 or ATP5MC3) and ATP5PD and ATP5ME and ATP5PF and ATP5MF and ATP5MG and ATP5MGL and ATP5PO and MT-ATP6 and MT-ATP8
Subsystem: Electron transport chain CV

1. ACONT Citrate -> Isocitrate, EC 4.2.1.3
   Citrate <=> Isocitrate  (unknownCompartment1)
   Genes: ACO1
2. ICDHy Isocitrate + NADP(+) -> 2-oxoglutarate + CO(2) + NADPH, EC 1.1.1.42
   Isocitrate + NADP <=> 2-Oxoglutarate + CO2 + NADPH  (unknownCompartment1)
   Genes: IDH1
Subsystem: Reductive carboxylation

1. ACITL ATP + Citrate + CoA --> ADP + Orthophosphate + Acetyl-CoA + Oxaloacetate, EC 2.3.3.8
   ATP + Citrate + CoA => Acetyl-CoA + ADP + Oxaloacetate + Orthophosphate  (unknownCompartment1)
   Genes: ACLY
Subsystem: Reductive carboxylation / Acetyl-CoA production for biosynthesis

1. G3PD1 sn-Glycerol 3-phosphate + NAD+ --> Glycerone phosphate + NADH + H+, EC 1.1.1.8
   sn-Glycerol 3-phosphate + NAD <=> Glycerone phosphate + H + NADH  (unknownCompartment1)
   Genes: GPD1 or GPD1L
2. r0205 sn-Glycerol 3-phosphate + Ubiquinone --> Glycerone phosphate + Ubiquinol, EC 1.1.5.3
   sn-Glycerol 3-phosphate [unknownCompartment1] + Ubiquinone [unknownCompartment2] => Glycerone phosphate [unknownCompartment1] + Ubiquinol [unknownCompartment2]
   Genes: GPD2
Subsystem: Glycerol phosphate shuttle

1. ACACT1rm 2 Acetyl-CoA --> CoA + Acetoacetyl-CoA, EC 2.3.1.9
   2 Acetyl-CoA <=> Acetoacetyl-CoA + CoA  (unknownCompartment2)
   Genes: ACAT1
Subsystem: FA and ketone body metabolism / Ketogenesis

1. FACOAL40im ATP + Butanoic acid + CoA --> AMP + Diphosphate + Butanoyl-CoA, EC 6.2.1.2
   ATP + Butanoic acid + CoA => AMP + Butanoyl-CoA + Diphosphate  (unknownCompartment2)
   Genes: ACSM3 or ACSM6
Subsystem: Butanoate metabolism

1. BDHm (R)-3-Hydroxybutanoate + NAD+ --> Acetoacetate + NADH + H+, EC 1.1.1.30
   (R)-3-Hydroxybutanoate + NAD <=> Acetoacetate + H + NADH  (unknownCompartment2)
   Genes: BDH1
Subsystem: Ketone bodies - degradation

1. HMGCOASim Acetyl-CoA + H2O + Acetoacetyl-CoA --> S)-3-Hydroxy-3-methylglutaryl-CoA + CoA, EC 2.3.3.10
   Acetoacetyl-CoA + Acetyl-CoA + H2O => CoA + H + (S)-3-Hydroxy-3-methylglutaryl-CoA  (unknownCompartment2)
   Genes: HMGCS2 Closed in the default model.
Subsystem: Ketogenesis

1. MMCDm (S)-Methylmalonyl-CoA --> Propanoyl-CoA + CO2, EC 4.1.1.41
   H + (S)-Methylmalonyl-CoA => CO2 + Propanoyl-CoA  (unknownCompartment2)
   Genes: ECHDC1
2. RE2649M H20 + Propanoyl-CoA  -> Propanoate + CoA + H+, EC 3.1.2.2
   H2O + Propanoyl-CoA <=> CoA + H + Propanoate  (unknownCompartment2)
   Genes: ACOT2
Subsystem: Propanoate synthesis

1. THRD L L-Threonine --> 2-Oxobutanoate + Ammonia, EC 4.3.1.19
   L-Threonine => 2-Oxobutanoate + Ammonia  (unknownCompartment1)
   Genes: SDS or SDSL
2. r1155 2-oxobutanoate transport into mitochondrion
   2-Oxobutanoate [unknownCompartment1] + H [unknownCompartment1] + 0.18 Proton Motive Force [unknownCompartment1] => 2-Oxobutanoate [unknownCompartment2] + H [unknownCompartment2] + 0.18 Proton Motive Force [unknownCompartment2]
   Genes: unknown gene
Subsystem: Threonine degradation

1. r1154 2-Oxobutanoate + CoA + NAD+ --> Propanoyl-CoA + NADH + CO2, EC 1.2.4.4, 2.3.1.168, 1.8.1.4
   2-Oxobutanoate + CoA + NAD => CO2 + NADH + Propanoyl-CoA  (unknownCompartment2)
   Genes: BCKDHA and BCKDHB and DBT and DLD
2. 2HBO 2-Hydroxybutanoic acid + NAD+ --> 2-Oxobutanoate + NADH + H+, EC 1.1.1.27
   2-Hydroxybutanoic acid + NAD <=> 2-Oxobutanoate + H + NADH  (unknownCompartment1)
   Genes: LDHB
Subsystem: Threonine and Methionine degradation

1. CYSTS L-Serine + L-Homocysteine --> L-Cystathionine + H2O, EC 4.2.1.22
   Homocysteine + L-Serine <=> L-Cystathionine + H2O  (unknownCompartment1)
   Genes: CBS
2. CYSTGL L-Cystathionine + H2O --> L-Cysteine + Ammonia + 2-Oxobutanoate, EC 4.4.1.1
   L-Cystathionine + H2O => 2-Oxobutanoate + L-Cysteine + Ammonia  (unknownCompartment1)
   Genes: CTH
Subsystem: Methionine and Serine degradation

1. 3SALATAi 3-Sulfino-L-alanine + 2-Oxoglutarate --> 3-Sulfinylpyruvate + L-Glutamate, EC 2.6.1.1
   3-Sulfino-L-alanine + 2-Oxoglutarate + H <=> 3-Sulfinylpyruvate + L-Glutamate  (unknownCompartment1)
   Genes: GOT1
2. 3SPYRSP 3-Sulfinylpyruvate + H2O --> Sulfite + Pyruvate, EC 3.13.1
   3-Sulfinylpyruvate + H2O <=> H + Pyruvate + Sulfite  (unknownCompartment1)
   Genes: COBRAProtein239 [Non-Enzymatic]
   Note: Non-Enzymatic
Subsystem: Cysteine degradation I

1. r0193 L-Cysteine + H2O --> Hydrogen sulfide + Pyruvate + Ammonia, EC 4.4.1.1
   L-Cysteine + H2O => H + Hydrogen sulfide + Ammonia + Pyruvate  (unknownCompartment1)
   Genes: CTH
Subsystem: Cysteine degradation III

1. 2OXOADOXm 2-Oxoadipate + CoA + NAD+ --> Glutaryl-CoA + CO2 + NADH + H+, EC 1.2.4.2, 2.3.1.61, 1.8.1.4
   2-Oxoadipate + CoA + NAD => CO2 + Glutaryl-CoA + NADH  (unknownCompartment2)
   Genes: OGDH and DLST and DLD
2. r0541 Glutaryl-CoA + Q --> QH2 + Crotonoyl-CoA + CO2, EC 1.3.8.6
   Glutaryl-CoA + H + Ubiquinone => Crotonoyl-CoA + CO2 + Ubiquinol  (unknownCompartment2)
   Genes: GCDH
Subsystem: Tryptophan / Lysine Metabolism

1. PROD2mB MitoCore Proline + Q --> (S)-1-Pyrroline-5-carboxylate + QH2, EC 1.5.5.2
   L-Proline + Ubiquinone => (S)-1-Pyrroline-5-carboxylate + H + Ubiquinol  (unknownCompartment2)
   Genes: PRODH
Subsystem: Proline degradation

1. G5SADrm L-Glutamate 5-semialdehyde --> (S)-1-Pyrroline-5-carboxylate + H2O
   L-Glutamate 5-semialdehyde <=> (S)-1-Pyrroline-5-carboxylate + H + H2O  (unknownCompartment2)
   Genes: COBRAProtein239 [Non-Enzymatic]
   Note: Non-Enzymatic
Subsystem: Proline degradation/synthesis

1. r0074 L-Glutamate 5-semialdehyde + NAD+ + H2O --> L-Glutamate + NADH + H+, EC 1.2.1.88
   L-Glutamate 5-semialdehyde + H2O + NAD => L-Glutamate + 2 H + NADH  (unknownCompartment2)
   Genes: ALDH4A1
Subsystem: Proline / ornithine degradation

1. ORNTArm L-Ornithine + 2-Oxoglutarate --> L-Glutamate 5-semialdehyde + L-Glutamate, EC 2.6.1.13
   2-Oxoglutarate + L-Ornithine <=> L-Glutamate + L-Glutamate 5-semialdehyde  (unknownCompartment2)
   Genes: OAT
Subsystem: Ornithine degradation

1. GLUDC L-Glutamate --> 4-Aminobutanoate + CO2, EC 4.1.1.15
   L-Glutamate + H => 4-Aminobutanoate + CO2  (unknownCompartment1)
   Genes: GAD2
2. r0178 Succinate semialdehyde + NAD+ + H2O --> Succinate + NADH + H+, EC 1.2.1.24
   H2O + NAD + Succinate semialdehyde => 2 H + NADH + Succinate  (unknownCompartment2)
   Genes: ALDH5A1
Subsystem: GABA shunt

1. 4ABUTtm 4-aminobutanoate (GABA) mitochondrial transport
   4-Aminobutanoate [unknownCompartment1] <=> 4-Aminobutanoate [unknownCompartment2]
   Genes: unknown gene
Subsystem: GABA shunt - transport

1. GLUDxm L-Glutamate + NAD+ + H2O --> 2-Oxoglutarate + NH3 + NADH + H+, EC 1.4.1.3
   L-Glutamate + H2O + NAD => 2-Oxoglutarate + H + NADH + Ammonia  (unknownCompartment2)
   Genes: GLUD1 or GLUD2
2. GLUDym L-Glutamate + NADP+ + H2O --> 2-Oxoglutarate + NH3 + NADPH + H+, EC 1.4.1.3
   L-Glutamate + H2O + NADP => 2-Oxoglutarate + H + NADPH + Ammonia  (unknownCompartment2)
   Genes: GLUD1 or GLUD2
Subsystem: Glutamate degradation/synthesis

1. GLUDxi L-Glutamate + NAD+ + H2O --> 2-Oxoglutarate + NH3 + NADH + H+, EC 1.4.1.3
   L-Glutamate + H2O + NAD => 2-Oxoglutarate + H + NADH + Ammonia  (unknownCompartment1)
   Genes: GLUD1
2. GLUDy L-Glutamate + NADP+ + H2O --> 2-Oxoglutarate + NH3 + NADPH + H+, EC 1.4.1.3
   L-Glutamate + H2O + NADP => 2-Oxoglutarate + H + NADPH + Ammonia  (unknownCompartment1)
   Genes: GLUD1
Subsystem: Glutamate degradation/synthesis - cytosolic

1. GLNS ATP + L-Glutamate + NH3 --> ADP + Orthophosphate + L-Glutamine, EC 6.3.1.2
   ATP + L-Glutamate + Ammonia => ADP + L-Glutamine + H + Orthophosphate  (unknownCompartment1)
   Genes: GLUL
Subsystem: Glutamine synthesis

1. GLUNm L-Glutamine + H2O --> L-Glutamate + NH3, EC 3.5.1.2
   L-Glutamine + H2O => L-Glutamate + Ammonia  (unknownCompartment2)
   Genes: GLS or GLS2
Subsystem: Glutamine degradation

1. GLUN MitoCore L-Glutamine + H2O --> L-Glutamate + NH3, EC 3.5.1.2
   L-Glutamine + H2O => L-Glutamate + Ammonia  (unknownCompartment1)
   Genes: GLS or CAD
Subsystem: Glutamine degradation - cytosolic

1. r0060 L-Serine --> Pyruvate + Ammonia, EC 4.3.1.17, 4.3.1.19
   L-Serine => Ammonia + Pyruvate  (unknownCompartment1)
   Genes: SDS or SRR or SDSL
Subsystem: Serine degradation

1. CBPSam 2 ATP + Ammonia + HCO3 --> 2 ADP + Orthophosphate + Carbamoyl phosphate, EC 6.3.4.16
   2 ATP + HCO3- + Ammonia => 2 ADP + Carbamoyl phosphate + 2 H + Orthophosphate  (unknownCompartment2)
   Genes: CPS1
2. OCBTm Carbamoyl phosphate + L-Ornithine --> Orthophosphate + L-Citrulline, EC 2.1.3.3
   Carbamoyl phosphate + L-Ornithine => L-Citrulline + H + Orthophosphate  (unknownCompartment2)
   Genes: OTC
Subsystem: Citrulline biosynthesis

1. NOS1 L-Arginine + Oxygen + NADPH + H+ --> N-(omega)-Hydroxyarginine + NADP+ + H2O, EC 1.14.13.39
   L-Arginine + H + NADPH + Oxygen => H2O + NADP + N(omega)-Hydroxyarginine  (unknownCompartment1)
   Genes: NOS2
2. NOS2 NADPH + 2 N-(omega)-Hydroxyarginine + 2 Oxygen + H+ --> NADP+ + 2 Nitric oxide + 2 L-Citrulline + 2 H2O, EC 1.14.13.39
   NADPH + N(omega)-Hydroxyarginine + Oxygen => L-Citrulline + H + H2O + NADP + Nitric oxide  (unknownCompartment1)
   Genes: NOS2
Subsystem: NOS Signalling

1. r0129 Glutathione + H2O --> Cys-Gly + L-Glutamate, EC 3.4.19.13
   Glutathione + H2O => Cys-Gly + L-Glutamate  (unknownCompartment1)
   Genes: GGT6 or GGT7
2. AMPTASECG Cys-Gly + H2O --> L-Cysteine + Glycine, EC 3.4.11.2
   Cys-Gly + H2O => L-Cysteine + Glycine  (unknownCompartment1)
   Genes: ANPEP
Subsystem: Glutathione degradation

1. GLUCYS ATP + L-Glutamate + L-Cysteine --> ADP + Orthophosphate + gamma-L-Glutamyl-L-cysteine, EC 6.3.2.2
   ATP + L-Cysteine + L-Glutamate => ADP + gamma-L-Glutamyl-L-cysteine + H + Orthophosphate  (unknownCompartment1)
   Genes: GCLC
2. GTHS ATP + gamma-L-Glutamyl-L-cysteine + Glycine --> ADP + Orthophosphate + Glutathione, EC 6.3.2.3
   ATP + gamma-L-Glutamyl-L-cysteine + Glycine => ADP + Glutathione + H + Orthophosphate  (unknownCompartment1)
   Genes: GSS
Subsystem: Glutathione synthesis

1. r0399 Tetrahydrobiopterin + L-Phenylalanine + Oxygen --> Dihydrobiopterin + L-Tyrosine + H2O, EC 1.14.16.1
   Oxygen + L-Phenylalanine + Tetrahydrobiopterin => Dihydrobiopterin + H2O + L-Tyrosine  (unknownCompartment1)
   Genes: PAH
2. DHPR Dihydrobiopterin + NADH + H+ --> Tetrahydrobiopterin + NAD+, EC 1.5.1.34
   Dihydrobiopterin + H + NADH <=> NAD + Tetrahydrobiopterin  (unknownCompartment1)
   Genes: QDPR
Subsystem: Phenylalanine degradation

1. ASNS1 ATP + L-Aspartate + L-Glutamine + H2O --> AMP + Diphosphate + L-Asparagine + L-Glutamate, EC 6.3.5.4
   L-Aspartate + ATP + L-Glutamine + H2O => AMP + L-Asparagine + L-Glutamate + H + Diphosphate  (unknownCompartment1)
   Genes: ASNS
Subsystem: Asparagine synthesis

1. r0127 L-Asparagine + H2O --> L-Aspartate + Ammonia, EC 3.5.1.1
   L-Asparagine + H2O => L-Aspartate + Ammonia  (unknownCompartment1)
   Genes: ASPG
Subsystem: Asparagine degradation

1. ASP1DC L-Aspartate --> beta-Alanine + CO2, EC 4.1.1.11
   L-Aspartate + H => beta-Alanine + CO2  (unknownCompartment1)
   Genes: GADL1 Closed in the default model.
Subsystem: Beta-alanine synthesis

1. CKc ATP + Creatine --> ADP + Phosphocreatine, EC 2.7.3.2
   ATP + Creatine <=> ADP + Phosphocreatine  (unknownCompartment1)
   Genes: CKB or CKM
2. CK ATP + Creatine --> ADP + Phosphocreatine, EC 2.7.3.2
   ATP + Creatine <=> ADP + Phosphocreatine  (unknownCompartment2)
   Genes: CKMT2
Subsystem: Creatine ATP buffer

1. ACOAHi Acetyl-CoA + H2O --> CoA + Acetate, EC 3.1.2.1
   Acetyl-CoA + H2O => Acetate + CoA + H  (unknownCompartment1)
   Genes: ACOT12
Subsystem: Acetate production